Path2Models BMID000000141424: Polycyclic aromatic hydrocarbon degradation
Organism: Stigmatella aurantiaca (strain DW4/3-1)
2 reactions and 9 genes.
The model assigns no subsystems; reactions are grouped by the KEGG pathway of their KEGG reaction, so a group may be only a fragment of its pathway. Arrows are two-way because the pipeline did not curate directions.

reaction | equation | compartment | EC | gene rule | PMID
Protocatechuate:oxygen 3,4-oxidoreductase (decyclizing) | 2 H(+) + 3-carboxy-cis,cis-muconate(3-) ⇌ 3,4-dihydroxybenzoate + dioxygen | intracellular | 1.13.11.3 | STAUR_1337 or STAUR_1338 or MetaCyc_GCZI_12_MONOMER or MetaCyc_GCZI_1337_MONOMER or MetaCyc_GCZI_1338_MONOMER | -
R07687 | 2 H(+) + dioxygen + acene + 2 e(-) ⇌ Anthracene-9,10-dihydrodiol | intracellular | 1.14.-.- | STAUR_0257 or STAUR_0821 or STAUR_1562 or STAUR_1628 | -

Genes: STAUR_1337, STAUR_1338, MetaCyc_GCZI_12_MONOMER, MetaCyc_GCZI_1337_MONOMER, MetaCyc_GCZI_1338_MONOMER, STAUR_0257, STAUR_0821, STAUR_1562, STAUR_1628